Pathway: Nitrogen cycle - Vibrio chaetopteri
KEGG pathway vck01310
Organism: Vibrio chaetopteri (Prokaryotes > Bacteria > other Gammaproteobacteria > Vibrio)
Genes are placed on KEGG's reference pathway by orthology. The organism may not use every step.
Class: Pathway map

This map is essentially the same as map00910 Nitrogen metabolism, but an emphasis here is how chemical compounds are transformed as a biogeochemical cycle and how different microorganisms are involved in specific transformation processes represented by KEGG module M numbers. They include: nitrogen fixation of converting atmospheric nitrogen to ammonia by diazotrophs, such as Rhizobium and Klebsiella, nitrification or oxidation of ammonia to nitrite and nitrate by denitrifying bacteria, such as Nitrosospira, denitrification or reduction of nitrate ultimately to molecular nitrogen by denitrifying bacteria, such as Pseudomonas, dissimilatory nitrate reduction from nitrate to ammonia by many bacteria including Enterobacteria, and annamox or anaerobic ammonium oxidation for conversion of nitrite and ammonium ion directly to molecular nitrogen by certain Planctomycetota. In the nitrogen cycle, eukaryotes are involved only in the energy-consuming assimilatory nitrate reduction. More details of organism groups responsible for each transformation step can be viewed from Taxonomy mapping.

## Dissimilatory nitrate reduction, nitrate => ammonia (module M00530, complete in this genome)
1) Nitrate => Nitrite. Nitrite + Acceptor + H2O <=> Nitrate + Reduced acceptor (R00798, EC 1.7.99.-). Catalysed by assimilatory nitrate reductase catalytic subunit: PG915_11565; nitrate reductase (cytochrome): napA (PG915_16535); nitrate reductase (cytochrome), electron transfer subunit: PG915_16540. Alternatively: 2 Ferrocytochrome + Nitrate <=> 2 Ferricytochrome + Nitrite + H2O (R03071, EC 1.9.6.1). Catalysed by nitrate reductase (cytochrome): napA.
2) Nitrite => Ammonia. Ammonia + 3 NAD+ + 2 H2O <=> Nitrite + 3 NADH + 3 H+ (R00787, EC 1.7.1.15). Catalysed by nitrite reductase (NADH) large subunit: nirB (PG915_08115), nirB (PG915_11530); nitrite reductase (NADH) small subunit: nirD (PG915_08110), nirD (PG915_11525). Alternatively: Ammonia + 2 H2O + 6 Ferricytochrome c <=> Nitrite + 6 Ferrocytochrome c + 6 H+ (R05712, EC 1.7.2.2). Catalysed by nitrite reductase (cytochrome c-552): nrfA (PG915_08250).

## Modules complete in this genome
- Dissimilatory nitrate reduction, nitrate => ammonia (M00530)
